One subsystem of The Consensus Genome-Scale Metabolic Model of Yeast (hongzhonglu/digital_cell_course), a genome-scale metabolic model of Saccharomyces cerevisiae S288C: 24 reactions and 25 genes.

1. alanyl-tRNA synthetase, EC 6.1.1.7
   ATP + L-alanine + tRNA(Ala) → Ala-tRNA(Ala) + AMP + diphosphate  (cytoplasm)
   Genes: ALA1
   Evidence: PMID 7761427

2. arginyl-tRNA synthetase, EC 6.1.1.19
   ATP + L-arginine + tRNA(Arg) → AMP + Arg-tRNA(Arg) + diphosphate  (cytoplasm)
   Genes: YDR341C

3. Asparaginyl-tRNA synthetase, EC 6.1.1.22
   ATP + L-asparagine + tRNA(Asn) → AMP + Asn-tRNA(Asn) + diphosphate  (cytoplasm)
   Genes: DED81
   Evidence: PMID 9605503

4. Aspartyl-tRNA synthetase, EC 6.1.1.12
   ATP + L-aspartate + tRNA(Asp) → AMP + Asp-tRNA(Asp) + diphosphate  (cytoplasm)
   Genes: DPS1
   Evidence: PMID 3902099

5. cysteinyl-tRNA synthetase, EC 6.1.1.16
   ATP + L-cysteine + tRNA(Cys) → AMP + Cys-tRNA(Cys) + diphosphate  (cytoplasm)
   Genes: CRS1
   Evidence: PMID 9523015

6. glutaminyl-tRNA synthetase, EC 6.1.1.18
   ATP + L-glutamine + tRNA(Gln) → AMP + diphosphate + Gln-tRNA(Gln)  (cytoplasm)
   Genes: GLN4
   Evidence: PMID 2991203

7. glutamyl-tRNA synthetase, EC 6.1.1.17
   ATP + L-glutamate + tRNA(Glu) → AMP + diphosphate + Glu-tRNA(Glu)  (cytoplasm)
   Genes: GUS1

8. glycyl-tRNA synthetase, EC 6.1.1.14
   ATP + L-glycine + tRNA(Gly) → AMP + diphosphate + Gly-tRNA(Gly)  (cytoplasm)
   Genes: GRS1 or GRS2
   Evidence: PMID 10874035

9. histidyl-tRNA synthetase, EC 6.1.1.21
   ATP + L-histidine + tRNA(His) → AMP + diphosphate + His-tRNA(His)  (cytoplasm)
   Genes: HTS1
   Evidence: PMID 1459448

10. histidyl-tRNA synthetase, EC 6.1.1.21
   ATP + L-histidine + tRNA(His) → AMP + diphosphate + His-tRNA(His)  (mitochondrion)
   Genes: HTS1
   Evidence: PMID 1459448

11. isoleucyl-tRNA synthetase, EC 6.1.1.5
   ATP + L-isoleucine + tRNA(Ile) → AMP + diphosphate + Ile-tRNA(Ile)  (cytoplasm)
   Genes: ILS1
   Evidence: PMID 7619074

12. leucyl-tRNA synthetase, EC 6.1.1.4
   ATP + L-leucine + tRNA(Leu) → AMP + diphosphate + Leu-tRNA(Leu)  (cytoplasm)
   Genes: CDC60
   Evidence: PMID 9742237

13. leucyl-tRNA synthetase, EC 6.1.1.4
   ATP + L-leucine + tRNA(Leu) → AMP + diphosphate + Leu-tRNA(Leu)  (mitochondrion)
   Genes: NAM2
   Evidence: PMID 1990003

14. lysyl-tRNA synthetase, EC 6.1.1.6
   ATP + L-lysine + tRNA(Lys) → AMP + diphosphate + Lys-tRNA(Lys)  (cytoplasm)
   Genes: KRS1
   Evidence: PMID 2903861

15. lysyl-tRNA synthetase, EC 6.1.1.6
   ATP + L-lysine + tRNA(Lys) → AMP + diphosphate + Lys-tRNA(Lys)  (mitochondrion)
   Genes: MSK1
   Evidence: PMID 2016746

16. methionyl-tRNA synthetase, EC 6.1.1.10
   ATP + L-methionine + tRNA(Met) → AMP + diphosphate + Met-tRNA(Met)  (cytoplasm)
   Genes: MES1
   Evidence: PMID 6304034

17. phenylalanyl-tRNA synthetase, EC 6.1.1.20
   ATP + L-phenylalanine + tRNA(Phe) → AMP + diphosphate + Phe-tRNA(Phe)  (cytoplasm)
   Genes: FRS2 and FRS1
   Evidence: PMID 3049607

18. prolyl-tRNA synthetase, EC 6.1.1.15
   ATP + L-proline + tRNA(Pro) → AMP + diphosphate + Pro-tRNA(Pro)  (cytoplasm)
   Genes: YHR020W
   Note: model.S(601,719) curated (PR #222)

19. seryl-tRNA synthetase, EC 6.1.1.11
   ATP + L-serine + tRNA(Ser) → AMP + diphosphate + Ser-tRNA(Ser)  (cytoplasm)
   Genes: SES1 or DIA4
   Evidence: PMID 3031581

20. threonyl-tRNA synthetase, EC 6.1.1.3
   ATP + L-threonine + tRNA(Thr) → AMP + diphosphate + Thr-tRNA(Thr)  (cytoplasm)
   Genes: THS1
   Evidence: PMID 2995918

21. tryptophanyl-tRNA synthetase, EC 6.1.1.2
   ATP + L-tryptophan + tRNA(Trp) → AMP + diphosphate + Trp-tRNA(Trp)  (cytoplasm)
   Genes: WRS1
   Evidence: PMID 9046085

22. tyrosyl-tRNA synthetase, EC 6.1.1.1
   ATP + L-tyrosine + tRNA(Tyr) → AMP + diphosphate + Tyr-tRNA(Tyr)  (cytoplasm)
   Genes: TYS1
   Evidence: PMID 8509419

23. valyl-tRNA synthetase, EC 6.1.1.9
   ATP + L-valine + tRNA(Val) → AMP + diphosphate + Val-tRNA(Val)  (cytoplasm)
   Genes: VAS1
   Evidence: PMID 3294828

24. valyl-tRNA synthetase, EC 6.1.1.9
   ATP + L-valine + tRNA(Val) → AMP + diphosphate + Val-tRNA(Val)  (mitochondrion)
   Genes: VAS1
   Evidence: PMID 3294828

Genes: ALA1, YDR341C, DED81, DPS1, CRS1, GLN4, GUS1, GRS1, GRS2, HTS1, ILS1, CDC60, NAM2, KRS1, MSK1, MES1, FRS2, FRS1, YHR020W, SES1, DIA4, THS1, WRS1, TYS1, VAS1

Subsystem: tRNA metabolism